# Cardiolipin Biosynthesis CL(8:0/12:0/18:0/a-25:0) (SMP0227152)

Organism: Homo sapiens
Category: Metabolite Pathway / Metabolic

## Summary
Cardiolipin (CL) is an important component of the inner mitochondrial membrane where it constitutes about 20% of the total lipid composition. It is essential for the optimal function of numerous enzymes that are involved in mitochondrial energy metabolism (Wikipedia). Cardiolipin biosynthesis occurs mainly in the mitochondria, but there also exists an alternative synthesis route for CDP-diacylglycerol that takes place in the endoplasmic reticulum. This second route may supplement this pathway. All membrane-localized enzymes are coloured dark green in the image. First, dihydroxyacetone phosphate (or glycerone phosphate) from glycolysis is used by the cytosolic enzyme glycerol-3-phosphate dehydrogenase [NAD(+)] to synthesize sn-glycerol 3-phosphate. Second, the mitochondrial outer membrane enzyme glycerol-3-phosphate acyltransferase esterifies an acyl-group to the sn-1 position of sn-glycerol 3-phosphate to form 1-acyl-sn-glycerol 3-phosphate (lysophosphatidic acid or LPA). Third, the enzyme 1-acyl-sn-glycerol-3-phosphate acyltransferase converts LPA into phosphatidic acid (PA or 1,2-diacyl-sn-glycerol 3-phosphate) by esterifying an acyl-group to the sn-2 position of the glycerol backbone. PA is then transferred to the inner mitochondrial membrane to continue cardiolipin synthesis. Fourth, magnesium-dependent phosphatidate cytidylyltransferase catalyzes the conversion of PA into CDP-diacylglycerol. Fifth, CDP-diacylglycerol--glycerol-3-phosphate 3-phosphatidyltransferase synthesizes phosphatidylglycerophosphate (PGP). Sixth, phosphatidylglycerophosphatase and protein-tyrosine phosphatase dephosphorylates PGP to form phosphatidylglycerol (PG). Last, cardiolipin synthase catalyzes the synthesis of cardiolipin by transferring a phosphatidyl group from a second CDP-diacylglycerol to PG. It requires a divalent metal cation cofactor.

## References
PMID 16678169, PMID 21173190, PMID 22409430, PMID 18238778, PMID 16460752, PMID 24549054, PMID 7772607, PMID 14702039, PMID 17974005